One subsystem of iCN718 strain model 470.774, a genome-scale metabolic model of Acinetobacter baumannii strain 470.774: 9 reactions and 10 genes.

- Isocitrate <-> Glyoxylate + Succinate in the cytosol. Isocitrate lyase (EC 4.1.3.1), encoded by ABAYE2783.
- Acetyl-CoA + Glyoxylate + H2O -> CoA + H+ + L-Malate in the cytosol. Malate synthase (EC 2.3.3.9), encoded by ABAYE2053.
- Formate + NAD+ -> CO2 + NADH in the cytosol. Formate dehydrogenase (EC 1.2.1.2), encoded by ABAYE0850.
- Glycolaldehyde + H2O + NAD+ -> Glycolate C2H3O3 + 2 H+ + NADH in the cytosol. Glycolaldehyde dehydrogenase (EC 1.2.1.21), no gene assigned.
- 2-Phosphoglycolate + H2O -> Glycolate C2H3O3 + Phosphate in the cytosol. Phosphoglycolate phosphatase (EC 3.1.3.18), encoded by ABAYE0081 or ABAYE2988 or ABAYE3373 or ABAYE3498 or ABAYE3835.
- 2-Hydroxy-3-oxopropanoate + H+ + NADH <-> (R)-Glycerate + NAD+ in the cytosol. Tartronate semialdehyde reductase (EC 1.1.1, 1.1.1.60), encoded by ABAYE1786.
- 2-Hydroxy-3-oxopropanoate + H+ + NADPH <-> (R)-Glycerate + NADP+ in the cytosol. Tartronate semialdehyde reductase (NADP), encoded by ABAYE1786.
- NAD+ + L-tartrate <-> H+ + NADH + Oxaloglycolate C4H2O6 in the cytosol. Tartrate dehydrogenase (EC 1.1.1.93), encoded by ABAYE2964.
- NAD+ + Meso Tartaric acid C4H4O6 <-> H+ + NADH + Oxaloglycolate C4H2O6 in the cytosol. Tartrate dehydrogenase (EC 1.1.1.93), encoded by ABAYE2964.

Genes: ABAYE2053, ABAYE2783, ABAYE0850, ABAYE0081, ABAYE2988, ABAYE3373, ABAYE3498, ABAYE3835, ABAYE1786, ABAYE2964

Subsystem: Glyoxylate and dicarboxylate metabolism